One subsystem of SRR9220655.asm1 (Gibbons-Lab/2021_microbiome_course_data), a genome-scale metabolic model of an organism or community that the file does not name: 94 reactions and 15 genes.
The model file names no subsystems; reactions are grouped by the subsystem or pathway that their identifiers have in BiGG, VMH, KEGG or MetaCyc, so a group may be only a fragment of its pathway.

- 2-Acyl-sn-glycero-3-phosphoethanolamine (n-C14:1) + ATP + Tetradecenoate (n-C14:1) -> AMP + Phosphatidylethanolamine (ditetradec-7-enoyl, n-C14:1) + Diphosphate in the cytosol. 2-acyl-glycerophospho-ethanolamine acyltransferase (n-C14:1), no gene assigned.
- Dodecanoyl-ACP (n-C12:0ACP) + H+ + Phosphate -> Acyl carrier protein + Dodecanoly-phosphate (n-C12:0) in the cytosol. Acyl-(acyl carrier protein):phosphate acyltransferase (C12:0), encoded by k141_36_73 or (k141_36_72 and k141_36_73).
- Dodecanoly-phosphate (n-C12:0) + Glycerol 3-phosphate -> 1-dodecanoyl-sn-glycerol 3-phosphate + H+ + Phosphate in the cytosol. Acyl-phosphate:glycerol-3-phosphate acyltransferase (C12:0), encoded by k141_27_127.
- 1-dodecanoyl-sn-glycerol 3-phosphate + Dodecanoyl-ACP (n-C12:0ACP) -> Acyl carrier protein + 1,2-didodecanoyl-sn-glycerol 3-phosphate in the cytosol. 1-tetradecanoyl-sn-glycerol 3-phosphate O-acyltransferase (n-C12:0) (EC 2.3.1.51), no gene assigned.
- CTP + H+ + 1,2-didodecanoyl-sn-glycerol 3-phosphate -> CDP-1,2-didodecanoylglycerol + Diphosphate in the cytosol. CDP-diacylglycerol synthetase (n-C12:0) (EC 2.7.7.41), encoded by k141_45_118.
- CDP-1,2-didodecanoylglycerol + Glycerol 3-phosphate -> CMP + H+ + Phosphatidylglycerophosphate (didodecanoyl, n-C12:0) in the cytosol. Phosphatidylglycerol synthase (n-C12:0) (EC 2.7.8.5), encoded by k141_15_86 or k141_34_52.
- H2O + Phosphatidylglycerophosphate (didodecanoyl, n-C12:0) -> Phosphatidylglycerol (didodecanoyl, n-C12:0) + Phosphate in the cytosol. Phosphatidylglycerol phosphate phosphatase (n-C14:0) (EC 3.1.3.27), no gene assigned.
- H+ + Phosphate + Cis-tetradec-7-enoyl-[acyl-carrier protein] (n-C14:1) -> Acyl carrier protein + Tetradecanoyl-phosphate (n-C14:1) in the cytosol. Acyl-(acyl carrier protein):phosphate acyltransferase (C14:1), encoded by k141_36_73 or (k141_36_72 and k141_36_73).
- Glycerol 3-phosphate + Tetradecanoyl-phosphate (n-C14:1) -> 1-tetradec-7-enoyl-sn-glycerol 3-phosphate + H+ + Phosphate in the cytosol. Acyl-phosphate:glycerol-3-phosphate acyltransferase (C14:1), encoded by k141_27_127.
- 1-tetradec-7-enoyl-sn-glycerol 3-phosphate + Cis-tetradec-7-enoyl-[acyl-carrier protein] (n-C14:1) -> Acyl carrier protein + 1,2-ditetradec-7-enoyl-sn-glycerol 3-phosphate in the cytosol. 1-tetradec-7-enoyl-sn-glycerol 3-phosphate O-acyltransferase (n-C14:1) (EC 2.3.1.51), no gene assigned.
- CTP + H+ + 1,2-ditetradec-7-enoyl-sn-glycerol 3-phosphate -> CDP-1,2-ditetradec-7-enoylglycerol + Diphosphate in the cytosol. CDP-diacylglycerol synthetase (n-C14:1) (EC 2.7.7.41), encoded by k141_45_118.
- CDP-1,2-ditetradec-7-enoylglycerol + Glycerol 3-phosphate -> CMP + H+ + Phosphatidylglycerophosphate (ditetradec-7-enoyl, n-C14:1) in the cytosol. Phosphatidylglycerol synthase (n-C14:1), encoded by k141_15_86 or k141_34_52.
- H2O + Phosphatidylglycerophosphate (ditetradec-7-enoyl, n-C14:1) -> Phosphatidylglycerol (ditetradec-7-enoyl, n-C14:1) + Phosphate in the cytosol. Phosphatidylglycerol phosphate phosphatase (n-C14:1), no gene assigned.
- H+ + Cis-hexadec-9-enoyl-[acyl-carrier protein] (n-C16:1) + Phosphate -> Acyl carrier protein + Hexadecanoyl-phosphate (n-C16:1) in the cytosol. Acyl-(acyl carrier protein):phosphate acyltransferase (C16:1), encoded by k141_36_73 or (k141_36_72 and k141_36_73).
- Glycerol 3-phosphate + Hexadecanoyl-phosphate (n-C16:1) -> 1-hexadec-9-enoyl-sn-glycerol 3-phosphate + H+ + Phosphate in the cytosol. Acyl-phosphate:glycerol-3-phosphate acyltransferase (C16:1), encoded by k141_27_127.
- 1-hexadec-9-enoyl-sn-glycerol 3-phosphate + Cis-hexadec-9-enoyl-[acyl-carrier protein] (n-C16:1) -> Acyl carrier protein + 1,2-dihexadec-9-enoyl-sn-glycerol 3-phosphate in the cytosol. 1-hexadec-7-enoyl-sn-glycerol 3-phosphate O-acyltransferase (n-C16:1) (EC 2.3.1.51), no gene assigned.
- CTP + H+ + 1,2-dihexadec-9-enoyl-sn-glycerol 3-phosphate -> CDP-1,2-dihexadec-9-enoylglycerol + Diphosphate in the cytosol. CDP-diacylglycerol synthetase (n-C16:1) (EC 2.7.7.41), encoded by k141_45_118.
- CDP-1,2-dihexadec-9-enoylglycerol + Glycerol 3-phosphate -> CMP + H+ + Phosphatidylglycerophosphate (dihexadec-9-enoyl, n-C16:1) in the cytosol. Phosphatidylglycerol synthase (n-C16:1) (EC 2.7.8.5), encoded by k141_15_86 or k141_34_52.
- H2O + Phosphatidylglycerophosphate (dihexadec-9-enoyl, n-C16:1) -> Phosphatidylglycerol (dihexadec-9-enoyl, n-C16:1) + Phosphate in the cytosol. Phosphatidylglycerol phosphate phosphatase (n-C16:1) (EC 3.1.3.27), no gene assigned.
- H2O + 1,2-dihexadec-9-enoyl-sn-glycerol 3-phosphate -> 1,2-Diacyl-sn-glycerol (dihexadec-9-enoyl, n-C16:1) + Phosphate in the cytosol. Phosphatidate phosphatase (n-C16:1), encoded by k141_15_15.
- 1,2-Diacyl-sn-glycerol (dihexadec-9-enoyl, n-C16:1) + ATP -> ADP + H+ + 1,2-dihexadec-9-enoyl-sn-glycerol 3-phosphate in the cytosol. Diacylglycerol kinase (n-C16:1), encoded by k141_3_33.
- 1,2-Diacyl-sn-glycerol (ditetradecanoyl, n-C14:0) + ATP -> ADP + H+ + 1,2-ditetradecanoyl-sn-glycerol 3-phosphate in the cytosol. Diacylglycerol kinase (n-C14:0), encoded by k141_3_33.
- CTP + H+ + 1,2-ditetradecanoyl-sn-glycerol 3-phosphate -> CDP-1,2-ditetradecanoylglycerol + Diphosphate in the cytosol. CDP-diacylglycerol synthetase (n-C14:0) (EC 2.7.7.41), encoded by k141_45_118.
- CDP-1,2-ditetradecanoylglycerol + Glycerol 3-phosphate -> CMP + H+ + Phosphatidylglycerophosphate (ditetradecanoyl, n-C14:0) in the cytosol. Phosphatidylglycerol synthase (n-C14:0), encoded by k141_15_86 or k141_34_52.
- H2O + Phosphatidylglycerophosphate (ditetradecanoyl, n-C14:0) -> Phosphatidylglycerol (ditetradecanoyl, n-C14:0) + Phosphate in the cytosol. Phosphatidylglycerol phosphate phosphatase (n-C14:0), no gene assigned.
- 1,2-Diacyl-sn-glycerol (ditetradec-7-enoyl, n-C14:1) + ATP -> ADP + H+ + 1,2-ditetradec-7-enoyl-sn-glycerol 3-phosphate in the cytosol. Diacylglycerol kinase (n-C14:1), encoded by k141_3_33.
- Sn-Glycero-3-phosphocholine + H2O -> Choline + Glycerol 3-phosphate + H+ in the cytosol. Glycerophosphodiester phosphodiesterase (Glycerophosphocholine) (EC 3.1.4.2, 3.1.4.46), encoded by k141_45_67 or k141_9_5.
- Dodecanoyl-ACP (n-C12:0ACP) + Glycerol 3-phosphate -> 1-dodecanoyl-sn-glycerol 3-phosphate + Acyl carrier protein in the cytosol. Glycerol-3-phosphate acyltransferase (C12:0) (EC 2.3.1.15), encoded by k141_36_72 or k141_36_73.
- Glycerol 3-phosphate + Cis-tetradec-7-enoyl-[acyl-carrier protein] (n-C14:1) -> 1-tetradec-7-enoyl-sn-glycerol 3-phosphate + Acyl carrier protein in the cytosol. Glycerol-3-phosphate acyltransferase (C14:1) (EC 2.3.1.15), encoded by k141_36_72.
- Glycerol 3-phosphate + Cis-hexadec-9-enoyl-[acyl-carrier protein] (n-C16:1) -> 1-hexadec-9-enoyl-sn-glycerol 3-phosphate + Acyl carrier protein in the cytosol. Glycerol-3-phosphate acyltransferase (C16:1) (EC 2.3.1.15), encoded by k141_27_127 or k141_36_72 or k141_36_73.
- Dihydroxyacetone phosphate + H+ + Nicotinamide adenine dinucleotide - reduced <-> Glycerol 3-phosphate + Nicotinamide adenine dinucleotide in the cytosol. Glycerol 3 phosphate dehydrogenase  NAD (EC 1.1.1.8, 1.1.1.94), encoded by k141_1_80 or k141_9_166.
- Glycerol 3-phosphate + Menaquinone 7 -> Dihydroxyacetone phosphate + Menaquinol 7 in the cytosol. Glycerol 3 phosphate dehydrogenase  menaquinone 7, encoded by k141_15_83.
- CDP-1,2-dihexadecanoylglycerol + Glycerol 3-phosphate -> CMP + H+ + Phosphatidylglycerophosphate (dihexadecanoyl, n-C16:0) in the cytosol. Phosphatidylglycerol synthase (n-C16:0) (EC 2.7.8.5), encoded by k141_15_86 or k141_34_52.
- H2O + Phosphatidylglycerophosphate (dihexadecanoyl, n-C16:0) -> Phosphatidylglycerol (dihexadecanoyl, n-C16:0) + Phosphate in the cytosol. Phosphatidylglycerol phosphate phosphatase (n-C16:0) (EC 3.1.3.27), encoded by k141_15_15.
- 2 Phosphatidylglycerol (dihexadecanoyl, n-C16:0) <-> Cardiolipin (tetrahexadecanoyl, n-C16:0) + Glycerol in the cytosol. Cardiolipin synthase (n-C16:0), encoded by k141_9_153.
- CDP-1,2-dihexadecanoylglycerol + Phosphatidylglycerol (dihexadecanoyl, n-C16:0) <-> Cardiolipin (tetrahexadecanoyl, n-C16:0) + CMP + H+ in the cytosol. CLS, no gene assigned.
- CDP-1,2-dioctadecanoylglycerol + Glycerol 3-phosphate -> CMP + H+ + Phosphatidylglycerophosphate (dioctadecanoyl, n-C18:0) in the cytosol. Phosphatidylglycerol synthase (n-C18:0) (EC 2.7.8.5), encoded by k141_15_86 or k141_34_52.
- H2O + Phosphatidylglycerophosphate (dioctadecanoyl, n-C18:0) -> Phosphatidylglycerol (dioctadecanoyl, n-C18:0) + Phosphate in the cytosol. Phosphatidylglycerol phosphate phosphatase (n-C18:0) (EC 3.1.3.27), no gene assigned.
- CDP-1,2-dioctadec-11-enoylglycerol + Glycerol 3-phosphate -> CMP + H+ + Phosphatidylglycerophosphate (dioctadec-11-enoyl, n-C18:1) in the cytosol. Phosphatidylglycerol synthase (n-C18:1) (EC 2.7.8.5), encoded by k141_15_86 or k141_34_52.
- H2O + Phosphatidylglycerophosphate (dioctadec-11-enoyl, n-C18:1) -> Phosphatidylglycerol (dioctadec-11-enoyl, n-C18:1) + Phosphate in the cytosol. Phosphatidylglycerol phosphate phosphatase (n-C18:1) (EC 3.1.3.27), no gene assigned.
- Sn-Glycero-3-phosphocholine + H2O -> Choline + Glycerol 3-phosphate + H+ in the periplasm. Glycerophosphodiester phosphodiesterase (Glycerophosphocholine) (EC 3.1.4.2, 3.1.4.46), encoded by k141_9_5.
- Sn-Glycero-3-phosphoethanolamine + H2O -> Ethanolamine + Glycerol 3-phosphate + H+ in the cytosol. Glycerophosphodiester phosphodiesterase (Glycerophosphoethanolamine) (EC 3.1.4.2, 3.1.4.46), encoded by k141_45_67 or k141_9_5.
- Sn-Glycero-3-phosphoethanolamine + H2O -> Ethanolamine + Glycerol 3-phosphate + H+ in the periplasm. Glycerophosphodiester phosphodiesterase (Glycerophosphoethanolamine) (EC 3.1.4.2, 3.1.4.46), encoded by k141_9_5.
- Glycerophosphoserine + H2O -> Glycerol 3-phosphate + H+ + L-Serine in the cytosol. Glycerophosphodiester phosphodiesterase (Glycerophosphoserine) (EC 3.1.4.46), encoded by k141_45_67 or k141_9_5.
- Glycerophosphoserine + H2O -> Glycerol 3-phosphate + H+ + L-Serine in the periplasm. Glycerophosphodiester phosphodiesterase (Glycerophosphoserine) (EC 3.1.4.46), encoded by k141_9_5.
- Glycerophosphoglycerol + H2O -> Glycerol 3-phosphate + Glycerol + H+ in the cytosol. Glycerophosphodiester phosphodiesterase (Glycerophosphoglycerol) (EC 3.1.4.46), encoded by k141_45_67 or k141_9_5.
- Glycerophosphoglycerol + H2O -> Glycerol 3-phosphate + Glycerol + H+ in the periplasm. Glycerophosphodiester phosphodiesterase (Glycerophosphoglycerol) (EC 3.1.4.46), encoded by k141_9_5.
- 2 Phosphatidylglycerol (didodecanoyl, n-C12:0) <-> Cardiolipin (tetradodecanoyl, n-C12:0) + Glycerol in the periplasm. Cardiolipin synthase (periplasmic, n-C12:0), encoded by k141_27_43 or k141_9_153.
- Cardiolipin (tetradodecanoyl, n-C12:0) + H2O -> H+ + 1,2-didodecanoyl-sn-glycerol 3-phosphate + Phosphatidylglycerol (didodecanoyl, n-C12:0) in the periplasm. Cardiolipin hydrolase (periplasm, n-C12:0), no gene assigned.
- H2O + 1,2-didodecanoyl-sn-glycerol 3-phosphate -> 2-dodecanoyl-sn-glycerol 3-phosphate + Dodecanoate (n-C12:0) in the periplasm. Phospholipase A1 (phosphatidate, n-C12:0) (periplasm) (EC 3.1.1.32), no gene assigned.
- 2 Phosphatidylglycerol (ditetradecanoyl, n-C14:0) <-> Cardiolipin (tetratetradecanoyl, n-C14:0) + Glycerol in the periplasm. Cardiolipin synthase (periplasmic, n-C14:0), encoded by k141_27_43 or k141_9_153.
- Cardiolipin (tetratetradecanoyl, n-C14:0) + H2O -> H+ + 1,2-ditetradecanoyl-sn-glycerol 3-phosphate + Phosphatidylglycerol (ditetradecanoyl, n-C14:0) in the periplasm. Cardiolipin hydrolase (periplasm, n-C14:0), no gene assigned.
- H2O + 1,2-ditetradecanoyl-sn-glycerol 3-phosphate -> 1,2-Diacyl-sn-glycerol (ditetradecanoyl, n-C14:0) + Phosphate in the periplasm. Phosphatidate phosphatase (periplasmic, n-C14:0), no gene assigned.
- 2 Phosphatidylglycerol (ditetradec-7-enoyl, n-C14:1) <-> Cardiolipin (tetratetradec-7-enoyl, n-C14:1) + Glycerol in the periplasm. Cardiolipin synthase (periplasmic, n-C14:1), encoded by k141_27_43 or k141_9_153.
- Cardiolipin (tetratetradec-7-enoyl, n-C14:1) + H2O -> H+ + 1,2-ditetradec-7-enoyl-sn-glycerol 3-phosphate + Phosphatidylglycerol (ditetradec-7-enoyl, n-C14:1) in the periplasm. Cardiolipin hydrolase (periplasm, n-C14:1), no gene assigned.
- H2O + 1,2-ditetradec-7-enoyl-sn-glycerol 3-phosphate -> 1,2-Diacyl-sn-glycerol (ditetradec-7-enoyl, n-C14:1) + Phosphate in the periplasm. Phosphatidate phosphatase (periplasmic, n-C14:1), no gene assigned.
- H2O + 1,2-ditetradec-7-enoyl-sn-glycerol 3-phosphate -> 1-tetradec-7-enoyl-sn-glycerol 3-phosphate + H+ + Tetradecenoate (n-C14:1) in the periplasm. Phospholipase A2 (phosphatidate, n-C14:1) (periplasm) (EC 3.1.1.4), no gene assigned.
- 1-tetradec-7-enoyl-sn-glycerol 3-phosphate + H2O -> Glycerol 3-phosphate + H+ + Tetradecenoate (n-C14:1) in the periplasm. Lysophospholipase L1 (2-acylglycerophosphotidate, n-C14:1) (periplasm) (EC 3.1.1.5), no gene assigned.
- 2 Phosphatidylglycerol (dihexadecanoyl, n-C16:0) <-> Cardiolipin (tetrahexadecanoyl, n-C16:0) + Glycerol in the periplasm. Cardiolipin synthase (periplasmic, n-C16:0), encoded by k141_27_43 or k141_9_153.
- Cardiolipin (tetrahexadecanoyl, n-C16:0) + H2O -> H+ + 1,2-dihexadecanoyl-sn-glycerol 3-phosphate + Phosphatidylglycerol (dihexadecanoyl, n-C16:0) in the periplasm. Cardiolipin hydrolase (periplasm, n-C16:0), no gene assigned.
- H2O + 1,2-dihexadecanoyl-sn-glycerol 3-phosphate -> 1,2-Diacyl-sn-glycerol (dihexadecanoyl, n-C16:0) + Phosphate in the periplasm. Phosphatidate phosphatase (periplasmic, n-C16:0) (EC 3.1.3.4), no gene assigned.
- 2 Phosphatidylglycerol (dihexadec-9-enoyl, n-C16:1) <-> Cardiolipin (tetrahexadec-9-enoyl, n-C16:1) + Glycerol in the periplasm. Cardiolipin synthase (periplasmic, n-C16:1), encoded by k141_27_43 or k141_9_153.
- Cardiolipin (tetrahexadec-9-enoyl, n-C16:1) + H2O -> H+ + 1,2-dihexadec-9-enoyl-sn-glycerol 3-phosphate + Phosphatidylglycerol (dihexadec-9-enoyl, n-C16:1) in the periplasm. Cardiolipin hydrolase (periplasm, n-C16:1), no gene assigned.
- H2O + 1,2-dihexadec-9-enoyl-sn-glycerol 3-phosphate -> 1,2-Diacyl-sn-glycerol (dihexadec-9-enoyl, n-C16:1) + Phosphate in the periplasm. Phosphatidate phosphatase (periplasmic, n-C16:1), no gene assigned.
- H2O + 1,2-dihexadec-9-enoyl-sn-glycerol 3-phosphate -> 1-hexadec-9-enoyl-sn-glycerol 3-phosphate + H+ + Hexadecenoate (n-C16:1) in the periplasm. Phospholipase A2 (phosphatidate, n-C16:1) (periplasm), no gene assigned.
- 1-hexadec-9-enoyl-sn-glycerol 3-phosphate + H2O -> Glycerol 3-phosphate + H+ + Hexadecenoate (n-C16:1) in the periplasm. Lysophospholipase L1 (2-acylglycerophosphotidate, n-C16:1) (periplasm), no gene assigned.
- 2 Phosphatidylglycerol (dioctadecanoyl, n-C18:0) <-> Cardiolipin (tetraoctadecanoyl, n-C18:0) + Glycerol in the periplasm. Cardiolipin synthase (periplasmic, n-C18:0), encoded by k141_27_43 or k141_9_153.
- Cardiolipin (tetraoctadecanoyl, n-C18:0) + H2O -> H+ + 1,2-dioctadecanoyl-sn-glycerol 3-phosphate + Phosphatidylglycerol (dioctadecanoyl, n-C18:0) in the periplasm. Cardiolipin hydrolase (periplasm, n-C18:0), no gene assigned.
- H2O + 1,2-dioctadecanoyl-sn-glycerol 3-phosphate -> 1,2-Diacyl-sn-glycerol (dioctadecanoyl, n-C18:0) + Phosphate in the periplasm. Phosphatidate phosphatase (periplasmic, n-C18:0), no gene assigned.
- 2 Phosphatidylglycerol (dioctadec-11-enoyl, n-C18:1) <-> Cardiolipin (tetraoctadec-11-enoyl, n-C18:1) + Glycerol in the periplasm. Cardiolipin synthase (periplasmic, n-C18:1), encoded by k141_27_43 or k141_9_153.
- Cardiolipin (tetraoctadec-11-enoyl, n-C18:1) + H2O -> H+ + 1,2-dioctadec-11-enoyl-sn-glycerol 3-phosphate + Phosphatidylglycerol (dioctadec-11-enoyl, n-C18:1) in the periplasm. Cardiolipin hydrolase (periplasm, n-C18:1), no gene assigned.
- H2O + 1,2-dioctadec-11-enoyl-sn-glycerol 3-phosphate -> 1,2-Diacyl-sn-glycerol (dioctadec-11-enoyl, n-C18:1) + Phosphate in the periplasm. Phosphatidate phosphatase (periplasmic, n-C18:1), no gene assigned.
- Sn-Glycero-3-phospho-1-inositol + H2O -> Glycerol 3-phosphate + H+ + Myo-Inositol in the cytosol. Glycerophosphodiester phosphodiesterase (Glycerophosphoinositol) (EC 3.1.4.44), encoded by k141_45_67 or k141_9_5.
- Sn-Glycero-3-phospho-1-inositol + H2O -> Glycerol 3-phosphate + H+ + Myo-Inositol in the periplasm. Glycerophosphodiester phosphodiesterase (Glycerophosphoinositol) (EC 3.1.4.44), encoded by k141_9_5.
- 2-dodecanoyl-sn-glycerol 3-phosphate + H2O -> Dodecanoate (n-C12:0) + Glycerol 3-phosphate + 2 H+ in the cytosol. Lysophospholipase L2 (2-acylglycerophosphotidate, n-C12:0) (EC 3.1.1.5), no gene assigned.
- 2-Acyl-sn-glycero-3-phosphoethanolamine (n-C12:0) + ATP + Dodecanoate (n-C12:0) -> AMP + Phosphatidylethanolamine (didodecanoyl, n-C12:0) + Diphosphate in the cytosol. 2-acyl-glycerophospho-ethanolamine acyltransferase (n-C12:0), no gene assigned.
- H2O + Phosphatidylglycerophosphate (didodecanoyl, n-C12:0) -> Phosphatidylglycerol (didodecanoyl, n-C12:0) + Phosphate in the periplasm. Phosphatidylglycerol phosphate phosphatase (periplasm, n-C14:0) (EC 3.1.3.27), no gene assigned.
- H2O + Phosphatidylglycerophosphate (ditetradecanoyl, n-C14:0) -> Phosphatidylglycerol (ditetradecanoyl, n-C14:0) + Phosphate in the periplasm. Phosphatidylglycerol phosphate phosphatase (periplasm, n-C14:0), no gene assigned.
- H2O + Phosphatidylglycerophosphate (ditetradec-7-enoyl, n-C14:1) -> Phosphatidylglycerol (ditetradec-7-enoyl, n-C14:1) + Phosphate in the periplasm. Phosphatidylglycerol phosphate phosphatase (periplasm, n-C14:1), no gene assigned.
- H2O + Phosphatidylglycerophosphate (dihexadecanoyl, n-C16:0) -> Phosphatidylglycerol (dihexadecanoyl, n-C16:0) + Phosphate in the periplasm. Phosphatidylglycerol phosphate phosphatase (periplasm, n-C16:0) (EC 3.1.3.27), no gene assigned.
- H2O + Phosphatidylglycerophosphate (dihexadec-9-enoyl, n-C16:1) -> Phosphatidylglycerol (dihexadec-9-enoyl, n-C16:1) + Phosphate in the periplasm. Phosphatidylglycerol phosphate phosphatase (periplasm, n-C16:1) (EC 3.1.3.27), no gene assigned.
- H2O + Phosphatidylglycerophosphate (dioctadecanoyl, n-C18:0) -> Phosphatidylglycerol (dioctadecanoyl, n-C18:0) + Phosphate in the periplasm. Phosphatidylglycerol phosphate phosphatase (periplasm, n-C18:0) (EC 3.1.3.27), no gene assigned.
- H2O + Phosphatidylglycerophosphate (dioctadec-11-enoyl, n-C18:1) -> Phosphatidylglycerol (dioctadec-11-enoyl, n-C18:1) + Phosphate in the periplasm. Phosphatidylglycerol phosphate phosphatase (periplasm, n-C18:1) (EC 3.1.3.27), no gene assigned.
- H2O + Phosphatidylethanolamine (didodecanoyl, n-C12:0) -> 2-Acyl-sn-glycero-3-phosphoethanolamine (n-C12:0) + Dodecanoate (n-C12:0) + H+ in the periplasm. Phospholipase A1 (phosphatidylethanolamine, n-C12:0) (periplasm), no gene assigned.
- H2O + Phosphatidylethanolamine (ditetradec-7-enoyl, n-C14:1) -> 2-Acyl-sn-glycero-3-phosphoethanolamine (n-C14:1) + H+ + Tetradecenoate (n-C14:1) in the periplasm. Phospholipase A1 (phosphatidylethanolamine, n-C14:1) (periplasm), no gene assigned.
- 1,2-Diacyl-sn-glycerol (dihexadecanoyl, n-C16:0) + ATP -> ADP + H+ + 1,2-dihexadecanoyl-sn-glycerol 3-phosphate in the cytosol. Diacylglycerol kinase (n-C16:0) (EC 2.7.1.107), encoded by k141_3_33.
- CTP + H+ + 1,2-dihexadecanoyl-sn-glycerol 3-phosphate -> CDP-1,2-dihexadecanoylglycerol + Diphosphate in the cytosol. CDP-diacylglycerol synthetase (n-C16:0) (EC 2.7.7.41), encoded by k141_45_118.
- H2O + 1,2-dihexadecanoyl-sn-glycerol 3-phosphate -> 1,2-Diacyl-sn-glycerol (dihexadecanoyl, n-C16:0) + Phosphate in the cytosol. Phosphatidate phosphatase (n-C16:0) (EC 3.1.3.4), encoded by k141_15_15.
- 1,2-Diacyl-sn-glycerol (dioctadecanoyl, n-C18:0) + ATP -> ADP + H+ + 1,2-dioctadecanoyl-sn-glycerol 3-phosphate in the cytosol. Diacylglycerol kinase (n-C18:0), encoded by k141_3_33.
- CTP + H+ + 1,2-dioctadecanoyl-sn-glycerol 3-phosphate -> CDP-1,2-dioctadecanoylglycerol + Diphosphate in the cytosol. CDP-diacylglycerol synthetase (n-C18:0) (EC 2.7.7.41), encoded by k141_45_118.
- H2O + 1,2-dioctadecanoyl-sn-glycerol 3-phosphate -> 1,2-Diacyl-sn-glycerol (dioctadecanoyl, n-C18:0) + Phosphate in the cytosol. Phosphatidate phosphatase (n-C18:0), encoded by k141_15_15.
- 1,2-Diacyl-sn-glycerol (dioctadec-11-enoyl, n-C18:1) + ATP -> ADP + H+ + 1,2-dioctadec-11-enoyl-sn-glycerol 3-phosphate in the cytosol. Diacylglycerol kinase (n-C18:1), encoded by k141_3_33.
- CTP + H+ + 1,2-dioctadec-11-enoyl-sn-glycerol 3-phosphate -> CDP-1,2-dioctadec-11-enoylglycerol + Diphosphate in the cytosol. CDP-diacylglycerol synthetase (n-C18:1) (EC 2.7.7.41), encoded by k141_45_118.
- H2O + 1,2-dioctadec-11-enoyl-sn-glycerol 3-phosphate -> 1,2-Diacyl-sn-glycerol (dioctadec-11-enoyl, n-C18:1) + Phosphate in the cytosol. Phosphatidate phosphatase (n-C18:1), encoded by k141_15_15.

Subsystem: Glycerophospholipid metabolism